lactose degradation III in an organism or community that the file does not name
Subsystem of GCA_010120595.1 (dienerlab/2026_strain_course), a genome-scale metabolic model of an organism or community that the file does not name. It holds 6 reactions and 1 gene.

reaction | equation | compartment | EC | gene rule | PMID
Lactose galactohydrolase | H2O + LACT -> D-Glucose + Galactose | cytosol | 3.2.1.108 | CP038020_1_1952 | -
Lactose galactohydrolase | H2O + beta-Lactose -> beta-D-Glucose + beta D-Galactose | cytosol | 3.2.1.108 | CP038020_1_1952 | -
Lactose galactohydrolase | H2O + LACT -> Galactose + ALPHA-D-GLUCOSE | cytosol | 3.2.1.108 | CP038020_1_1952 | -
Lactose galactohydrolase | H2O + LACT -> beta D-Galactose + ALPHA-D-GLUCOSE | cytosol | 3.2.1.108 | CP038020_1_1952 | -
Lactase | H2O + LACT -> beta-D-Glucose + beta D-Galactose | cytosol | 3.2.1.108 | CP038020_1_1952 | -
Lactose galactohydrolase | H2O + beta-Lactose -> D-Glucose + Galactose | cytosol | 3.2.1.108 | CP038020_1_1952 | -